A KEGG organism pathway
Organism: Thermobispora bispora (Prokaryotes > Bacteria > Actinomycetota > Thermobispora) (part 6 of 7)
Genes are placed on KEGG's reference pathway by orthology. The organism may not use every step.

## Further reactions
* IMP <=> Hypoxanthine. IMP + Diphosphate <=> Hypoxanthine + 5-Phospho-alpha-D-ribose 1-diphosphate (R01132, EC 2.4.2.8). Catalysed by hypoxanthine phosphoribosyltransferase: Tbis_3448.
* IMP <=> GMP. IMP + Ammonia + NADP+ <=> GMP + NADPH + H+ (R01134, EC 1.7.1.7). Catalysed by GMP reductase: Tbis_2437.
* Dimethylallyl diphosphate <=> tRNA containing 6-isopentenyladenosine. Dimethylallyl diphosphate + tRNA adenine <=> Diphosphate + tRNA containing 6-isopentenyladenosine (R01122, EC 2.5.1.75). Catalysed by tRNA dimethylallyltransferase: Tbis_1130.
* 3-Methyl-2-oxobutanoic acid <=> L-Valine. L-Valine + H2O + NAD+ <=> 3-Methyl-2-oxobutanoic acid + Ammonia + NADH + H+ (R01434, EC 1.4.1.23). Catalysed by valine dehydrogenase (NAD+): Tbis_3346.
* 3-Methyl-2-oxobutanoic acid <=> [Dihydrolipoyllysine-residue (2-methylpropanoyl)transferase] S-(2-methylpropanoyl)dihydrolipoyllysine. 3-Methyl-2-oxobutanoic acid + Enzyme N6-(lipoyl)lysine <=> [Dihydrolipoyllysine-residue (2-methylpropanoyl)transferase] S-(2-methylpropanoyl)dihydrolipoyllysine + CO2 (R01701, EC 1.2.4.4). Catalysed by 2-oxoisovalerate dehydrogenase E1 component subunit alpha: Tbis_3332; 2-oxoisovalerate dehydrogenase E1 component subunit beta: Tbis_3331; 2-oxoisovalerate dehydrogenase E1 component: Tbis_2156.
* 2-Oxobutanoate <=> 2-(alpha-Hydroxypropyl)thiamine diphosphate. 2-Oxobutanoate + Thiamin diphosphate <=> 2-(alpha-Hydroxypropyl)thiamine diphosphate + CO2 (R10996, EC 1.2.4.4). Catalysed by 2-oxoisovalerate dehydrogenase E1 component subunit alpha: Tbis_3332; 2-oxoisovalerate dehydrogenase E1 component subunit beta: Tbis_3331; 2-oxoisovalerate dehydrogenase E1 component: Tbis_2156.
* 2-(alpha-Hydroxypropyl)thiamine diphosphate <=> Enzyme N6-(S-propyldihydrolipoyl)lysine. 2-(alpha-Hydroxypropyl)thiamine diphosphate + Enzyme N6-(lipoyl)lysine <=> Enzyme N6-(S-propyldihydrolipoyl)lysine + Thiamin diphosphate (R10997, EC 1.2.4.4). Catalysed by 2-oxoisovalerate dehydrogenase E1 component subunit alpha: Tbis_3332; 2-oxoisovalerate dehydrogenase E1 component subunit beta: Tbis_3331; 2-oxoisovalerate dehydrogenase E1 component: Tbis_2156.
* (S)-3-Methyl-2-oxopentanoic acid <=> [Dihydrolipoyllysine-residue (2-methylpropanoyl)transferase] S-(2-methylbutanoyl)dihydrolipoyllysine. (S)-3-Methyl-2-oxopentanoic acid + Enzyme N6-(lipoyl)lysine <=> [Dihydrolipoyllysine-residue (2-methylpropanoyl)transferase] S-(2-methylbutanoyl)dihydrolipoyllysine + CO2 (R04225, EC 1.2.4.4). Catalysed by 2-oxoisovalerate dehydrogenase E1 component subunit alpha: Tbis_3332; 2-oxoisovalerate dehydrogenase E1 component subunit beta: Tbis_3331; 2-oxoisovalerate dehydrogenase E1 component: Tbis_2156.
* (S)-2-Methylbutanoyl-CoA <=> [Dihydrolipoyllysine-residue (2-methylpropanoyl)transferase] S-(2-methylbutanoyl)dihydrolipoyllysine. (S)-2-Methylbutanoyl-CoA + Enzyme N6-(dihydrolipoyl)lysine <=> CoA + [Dihydrolipoyllysine-residue (2-methylpropanoyl)transferase] S-(2-methylbutanoyl)dihydrolipoyllysine (R03174, EC 2.3.1.168). Catalysed by 2-oxoisovalerate dehydrogenase E2 component (dihydrolipoyl transacylase): Tbis_3330.
* alpha-D-Glucose <=> D-Fructose (R00878, EC 5.3.1.5). Catalysed by xylose isomerase: Tbis_0150.
* D-Fructose 1-phosphate <=> Glycerone phosphate. D-Fructose 1-phosphate <=> Glycerone phosphate + D-Glyceraldehyde (R02568, EC 4.1.2.13). Catalysed by fructose-bisphosphate aldolase, class II: Tbis_0178.
* alpha-D-Glucose <=> beta-D-Glucose (R01602, EC 5.1.3.3). Catalysed by aldose 1-epimerase: Tbis_1897.
* beta-D-Glucose <=> beta-D-Glucose 6-phosphate. ATP + beta-D-Glucose <=> ADP + beta-D-Glucose 6-phosphate (R01600, EC 2.7.1.2). Catalysed by glucokinase: Tbis_1308, Tbis_1673.
* CTP <=> CMP. CTP + H2O <=> CMP + Diphosphate (R00515, EC 3.6.1.-). Catalysed by nucleoside triphosphate pyrophosphatase: Tbis_2443.
* CMP <=> Cytidine. CMP + H2O <=> Cytidine + Orthophosphate (R00511, EC 3.1.3.5). Catalysed by 5'-nucleotidase: Tbis_0452; 5'-nucleotidase: Tbis_1911.
* Cytidine <=> Uridine. Cytidine + H2O <=> Uridine + Ammonia (R01878, EC 3.5.4.5). Catalysed by cytidine deaminase: Tbis_0681.
* Uridine <=> Uracil. Uridine + H2O <=> Uracil + D-Ribose (R01080, EC 3.2.2.3). Catalysed by inosine/uridine nucleosidase: Tbis_2587.
* Uracil <=> Cytosine. Cytosine + H2O <=> Uracil + Ammonia (R00974, EC 3.5.4.1). Catalysed by cytosine/creatinine deaminase: Tbis_2556.
* Barbiturate <=> 3-Oxo-3-ureidopropanoate. Barbiturate + H2O <=> 3-Oxo-3-ureidopropanoate (R02139, EC 3.5.2.1). Catalysed by barbiturase: Tbis_2213.
* Uracil <=> Pseudouridine 5'-phosphate. Uracil + D-Ribose 5-phosphate <=> Pseudouridine 5'-phosphate + H2O (R01055, EC 4.2.1.70). Catalysed by pseudouridylate synthase: Tbis_2147.
* CDP <=> CMP. ATP + CMP <=> ADP + CDP (R00512, EC 2.7.4.25). Catalysed by CMP/dCMP kinase: Tbis_1496.
* dCTP <=> dUTP. dCTP + H2O <=> dUTP + Ammonia (R02325, EC 3.5.4.13). Catalysed by dCTP deaminase: Tbis_0448.
* dUDP <=> dUMP. ATP + dUMP <=> ADP + dUDP (R02098, EC 2.7.4.9). Catalysed by dTMP kinase: Tbis_3467.
* L-Serine <=> Dehydroalanine. L-Serine <=> Dehydroalanine + H2O (R00590, EC 4.3.1.17). Catalysed by L-serine dehydratase: Tbis_2603.
* L-Serine <=> L-Cysteine. L-Serine + Hydrogen sulfide <=> L-Cysteine + H2O (R00891, EC 4.2.1.22). Catalysed by cystathionine beta-synthase: Tbis_3118.
* L-Serine <=> 5,10-Methylenetetrahydromethanopterin. L-Serine + 5,6,7,8-Tetrahydromethanopterin <=> 5,10-Methylenetetrahydromethanopterin + Glycine + H2O (R09099, EC 2.1.2.1). Catalysed by glycine hydroxymethyltransferase: Tbis_2242.
* Chitin <=> N-Acetyl-D-glucosamine. Chitin + H2O <=> N-Acetyl-D-glucosamine + Chitin (R01206, EC 3.2.1.14). Catalysed by chitinase: Tbis_2281, Tbis_2862.
* Chitin <=> Chitobiose. Chitin + H2O <=> Chitobiose + Chitin (R02334, EC 3.2.1.14). Catalysed by chitinase: Tbis_2281, Tbis_2862.
* Chitobiose <=> N-Acetyl-D-glucosamine. Chitobiose + H2O <=> 2 N-Acetyl-D-glucosamine (R00022, EC 3.2.1.52). Catalysed by beta-N-acetylhexosaminidase: Tbis_0783, Tbis_1102; hexosaminidase: Tbis_3353.
* Uroporphyrinogen I <=> Coproporphyrinogen I. Uroporphyrinogen I <=> Coproporphyrinogen I + 4 CO2 (R04972, EC 4.1.1.37). Catalysed by uroporphyrinogen decarboxylase: Tbis_2264.
* Protoporphyrin <=> Magnesium protoporphyrin. ATP + Protoporphyrin + Magnesium cation + H2O <=> ADP + Orthophosphate + Magnesium protoporphyrin + 2 H+ (R03877, EC 6.6.1.1). Catalysed by magnesium chelatase subunit D: Tbis_2489; magnesium chelatase subunit I: Tbis_3114.
* Heme <=> Heme O. Heme + H2O + trans,trans-Farnesyl diphosphate <=> Heme O + Diphosphate (R07411, EC 2.5.1.141). Catalysed by heme o synthase: Tbis_1979.
* Heme O <=> Heme A. Heme O + H2O + 2 Acceptor <=> Heme A + 2 Reduced acceptor (R07412, EC 1.17.99.9). Catalysed by heme a synthase: Tbis_1977.
* Hydroxyproline <=> L-1-Pyrroline-3-hydroxy-5-carboxylate. Hydroxyproline + NAD+ <=> L-1-Pyrroline-3-hydroxy-5-carboxylate + NADH + H+ (R03291, EC 1.5.1.2). Catalysed by pyrroline-5-carboxylate reductase: Tbis_0249.
* Hydroxyproline <=> L-1-Pyrroline-3-hydroxy-5-carboxylate. Hydroxyproline + NADP+ <=> L-1-Pyrroline-3-hydroxy-5-carboxylate + NADPH + H+ (R03293, EC 1.5.1.2). Catalysed by pyrroline-5-carboxylate reductase: Tbis_0249.
* UMP <=> UTP. UTP + H2O <=> UMP + Diphosphate (R00662, EC 3.6.1.-). Catalysed by nucleoside triphosphate pyrophosphatase: Tbis_2443.
* UMP <=> Uridine. UMP + H2O <=> Uridine + Orthophosphate (R00963, EC 3.1.3.5). Catalysed by 5'-nucleotidase: Tbis_0452; 5'-nucleotidase: Tbis_1911.
* UMP <=> Uracil. UMP + Diphosphate <=> Uracil + 5-Phospho-alpha-D-ribose 1-diphosphate (R00966, EC 2.4.2.9). Catalysed by uracil phosphoribosyltransferase: Tbis_3539; pyrimidine operon attenuation protein / uracil phosphoribosyltransferase: Tbis_1351.
* Thiamin diphosphate <=> Thiamin monophosphate. Thiamin diphosphate + H2O <=> Thiamin monophosphate + Orthophosphate (R00615, EC 3.6.1.-). Catalysed by ribosome biogenesis GTPase / thiamine phosphate phosphatase: Tbis_2928.
* Thiamin diphosphate <=> Thiamin triphosphate. Thiamin diphosphate + ADP <=> Thiamin triphosphate + AMP (R11319, EC 2.7.4.3). Catalysed by adenylate kinase: Tbis_0583.
* Inositol 1-phosphate <=> myo-Inositol. Inositol 1-phosphate + H2O <=> myo-Inositol + Orthophosphate (R01185, EC 3.1.3.25). Catalysed by myo-inositol-1(or 4)-monophosphatase: Tbis_1482, Tbis_2300.
* myo-Inositol <=> 2,4,6/3,5-Pentahydroxycyclohexanone. myo-Inositol + NAD+ <=> 2,4,6/3,5-Pentahydroxycyclohexanone + NADH + H+ (R01183, EC 1.1.1.18). Catalysed by myo-inositol 2-dehydrogenase / D-chiro-inositol 1-dehydrogenase: Tbis_3080.
* 2,4,6/3,5-Pentahydroxycyclohexanone <=> 3D-3,5/4-Trihydroxycyclohexane-1,2-dione. 2,4,6/3,5-Pentahydroxycyclohexanone <=> 3D-3,5/4-Trihydroxycyclohexane-1,2-dione + H2O (R02782, EC 4.2.1.44). Catalysed by inosose dehydratase: Tbis_3079.
* 3D-3,5/4-Trihydroxycyclohexane-1,2-dione <=> 5-Deoxy-D-glucuronate. 3D-3,5/4-Trihydroxycyclohexane-1,2-dione + H2O <=> 5-Deoxy-D-glucuronate (R08603, EC 3.7.1.22). Catalysed by 3D-(3,5/4)-trihydroxycyclohexane-1,2-dione acylhydrolase (decyclizing): Tbis_3075.
* 5-Deoxy-D-glucuronate <=> 2-Deoxy-5-keto-D-gluconic acid (R08503, EC 5.3.1.30). Catalysed by 5-deoxy-glucuronate isomerase: Tbis_3076.
* 1-Phosphatidyl-D-myo-inositol <=> Phosphatidyl-myo-inositol monomannoside. GDP-D-mannose + 1-Phosphatidyl-D-myo-inositol <=> GDP + Phosphatidyl-myo-inositol monomannoside (R12038, EC 2.4.1.345). Catalysed by phosphatidyl-myo-inositol alpha-mannosyltransferase: Tbis_2072.
* Phosphatidyl-myo-inositol monomannoside <=> Triacylated phosphatidyl-myo-inositol monomannoside. Acyl-CoA + Phosphatidyl-myo-inositol monomannoside <=> CoA + Triacylated phosphatidyl-myo-inositol monomannoside (R12039, EC 2.3.1.265). Catalysed by phosphatidylinositol dimannoside acyltransferase: Tbis_2073.
* Triacylated phosphatidyl-myo-inositol monomannoside <=> Triacylated phosphatidyl-myo-inositol dimannoside. GDP-D-mannose + Triacylated phosphatidyl-myo-inositol monomannoside <=> GDP + Triacylated phosphatidyl-myo-inositol dimannoside (R12041, EC 2.4.1.346). Catalysed by phosphatidyl-myo-inositol dimannoside synthase: Tbis_1304.
* Phosphatidyl-myo-inositol monomannoside <=> Phosphatidyl-myo-inositol dimannoside. GDP-D-mannose + Phosphatidyl-myo-inositol monomannoside <=> GDP + Phosphatidyl-myo-inositol dimannoside (R12040, EC 2.4.1.346). Catalysed by phosphatidyl-myo-inositol dimannoside synthase: Tbis_1304.
* Phosphatidyl-myo-inositol dimannoside <=> Triacylated phosphatidyl-myo-inositol dimannoside. Acyl-CoA + Phosphatidyl-myo-inositol dimannoside <=> CoA + Triacylated phosphatidyl-myo-inositol dimannoside (R12042, EC 2.3.1.265). Catalysed by phosphatidylinositol dimannoside acyltransferase: Tbis_2073.
* Menaquinone <=> Menaquinol. Menaquinone + H+ + NADH <=> Menaquinol + NAD+ (R02964, EC 1.6.5.2). Catalysed by NAD(P)H dehydrogenase (quinone): Tbis_2930.
* 4-Hydroxybenzoate <=> 3,4-Dihydroxybenzoate. 4-Hydroxybenzoate + Oxygen + NADPH + H+ <=> 3,4-Dihydroxybenzoate + NADP+ + H2O (R01298, EC 1.14.13.2). Catalysed by p-hydroxybenzoate 3-monooxygenase: Tbis_2831.
* 2-Polyprenyl-6-methoxy-1,4-benzoquinone <=> 2-Polyprenyl-3-methyl-6-methoxy-1,4-benzoquinone. 2-Polyprenyl-6-methoxy-1,4-benzoquinone + S-Adenosyl-L-methionine <=> 2-Polyprenyl-3-methyl-6-methoxy-1,4-benzoquinone + S-Adenosyl-L-homocysteine (R08774). Catalysed by demethylmenaquinone methyltransferase / 2-methoxy-6-polyprenyl-1,4-benzoquinol methylase: Tbis_0278.
* Links Ubiquinol and Ubiquinone. 2 Ubiquinol + Oxygen + 4 H+ <=> 2 Ubiquinone + 2 H2O + 4 H+ (R11325, EC 7.1.1.7). Catalysed by cytochrome bd ubiquinol oxidase subunit I: Tbis_0736, Tbis_2750; cytochrome bd ubiquinol oxidase subunit II: Tbis_0737, Tbis_2749.
* L-Homocysteine <=> L-Methionine. S-Methyl-L-methionine + L-Homocysteine <=> 2 L-Methionine (R11063, EC 2.1.1.10). Catalysed by homocysteine S-methyltransferase: Tbis_1315.
* meso-2,6-Diaminoheptanedioate <=> UDP-N-acetylmuramoyl-L-alanyl-gamma-D-glutamyl-meso-2,6-diaminopimelate. ATP + UDP-N-acetylmuramoyl-L-alanyl-D-glutamate + meso-2,6-Diaminoheptanedioate <=> ADP + Orthophosphate + UDP-N-acetylmuramoyl-L-alanyl-gamma-D-glutamyl-meso-2,6-diaminopimelate (R02788, EC 6.3.2.13). Catalysed by UDP-N-acetylmuramoyl-L-alanyl-D-glutamate--2,6-diaminopimelate ligase: Tbis_1402.
* UDP-N-acetylmuramoyl-L-alanyl-gamma-D-glutamyl-meso-2,6-diaminopimelate <=> UDP-N-acetylmuramoyl-L-alanyl-D-glutamyl-6-carboxy-L-lysyl-D-alanyl-D-alanine. ATP + UDP-N-acetylmuramoyl-L-alanyl-gamma-D-glutamyl-meso-2,6-diaminopimelate + D-Alanyl-D-alanine <=> ADP + Orthophosphate + UDP-N-acetylmuramoyl-L-alanyl-D-glutamyl-6-carboxy-L-lysyl-D-alanyl-D-alanine (R04617, EC 6.3.2.10). Catalysed by UDP-N-acetylmuramoyl-tripeptide--D-alanyl-D-alanine ligase: Tbis_1403.
* UDP-N-acetylmuramoyl-L-alanyl-D-glutamyl-6-carboxy-L-lysyl-D-alanyl-D-alanine <=> Undecaprenyl-diphospho-N-acetylmuramoyl-L-alanyl-D-glutamyl-meso-2,6-diaminopimeloyl-D-alanyl-D-alanine. UDP-N-acetylmuramoyl-L-alanyl-D-glutamyl-6-carboxy-L-lysyl-D-alanyl-D-alanine + di-trans,poly-cis-Undecaprenyl phosphate <=> UMP + Undecaprenyl-diphospho-N-acetylmuramoyl-L-alanyl-D-glutamyl-meso-2,6-diaminopimeloyl-D-alanyl-D-alanine (R05630, EC 2.7.8.13). Catalysed by phospho-N-acetylmuramoyl-pentapeptide-transferase: Tbis_1404.
* Undecaprenyl-diphospho-N-acetylmuramoyl-L-alanyl-D-glutamyl-meso-2,6-diaminopimeloyl-D-alanyl-D-alanine <=> Undecaprenyl-diphospho-N-acetylmuramoyl-(N-acetylglucosamine)-L-alanyl-D-glutamyl-meso-2,6-diaminopimeloyl-D-alanyl-D-alanine. Undecaprenyl-diphospho-N-acetylmuramoyl-L-alanyl-D-glutamyl-meso-2,6-diaminopimeloyl-D-alanyl-D-alanine + UDP-N-acetyl-alpha-D-glucosamine <=> Undecaprenyl-diphospho-N-acetylmuramoyl-(N-acetylglucosamine)-L-alanyl-D-glutamyl-meso-2,6-diaminopimeloyl-D-alanyl-D-alanine + UDP (R05032, EC 2.4.1.227). Catalysed by UDP-N-acetylglucosamine--N-acetylmuramyl-(pentapeptide) pyrophosphoryl-undecaprenol N-acetylglucosamine transferase: Tbis_1407.
* Sucrose <=> D-Glucose + D-Fructose. Sucrose + H2O <=> D-Fructose + D-Glucose (R00801, EC 3.2.1.20). Catalysed by alpha-glucosidase: Tbis_1883.
* alpha,alpha-Trehalose <=> D-Glucose. alpha,alpha-Trehalose + Orthophosphate <=> D-Glucose + beta-D-Glucose 1-phosphate (R02727, EC 2.4.1.64). Catalysed by alpha,alpha-trehalose phosphorylase: Tbis_2887.
* UDP-glucose <=> alpha,alpha'-Trehalose 6-phosphate. UDP-glucose + alpha-D-Glucose 6-phosphate <=> UDP + alpha,alpha'-Trehalose 6-phosphate (R02737, EC 2.4.1.15). Catalysed by trehalose 6-phosphate synthase: Tbis_2294, Tbis_3303.
* alpha,alpha'-Trehalose 6-phosphate <=> alpha,alpha-Trehalose. alpha,alpha'-Trehalose 6-phosphate + H2O <=> alpha,alpha-Trehalose + Orthophosphate (R02778, EC 3.1.3.12). Catalysed by trehalose 6-phosphate phosphatase: Tbis_3304.
* Cellulose <=> Cellobiose. Cellulose + H2O <=> Cellulose + Cellobiose (R02886, EC 3.2.1.91). Catalysed by cellulose 1,4-beta-cellobiosidase: Tbis_2656.
* Cellobiose <=> D-Glucose. Cellobiose + H2O <=> 2 D-Glucose (R00306, EC 3.2.1.21). Catalysed by beta-glucosidase: Tbis_2406, Tbis_2412; beta-glucosidase: Tbis_0839, Tbis_1894, Tbis_1896, Tbis_2605, Tbis_2763.
* Cellulose <=> Cellodextrin. Cellulose + H2O <=> Cellulose + Cellodextrin (R11307, EC 3.2.1.4). Catalysed by endoglucanase: Tbis_2319, Tbis_2830.
* Cellodextrin <=> Cellobiose. Cellodextrin + (n-2) H2O <=> (n-2) D-Glucose + Cellobiose (R02887, EC 3.2.1.21). Catalysed by beta-glucosidase: Tbis_2406, Tbis_2412; beta-glucosidase: Tbis_0839, Tbis_1894, Tbis_1896, Tbis_2605, Tbis_2763.
* Cellodextrin <=> Cellobiose (R11308, EC 3.2.1.4, 3.2.1.91). Catalysed by endoglucanase: Tbis_2319, Tbis_2830; cellulose 1,4-beta-cellobiosidase: Tbis_2656.
* beta-D-Glucoside <=> D-Glucose. beta-D-Glucoside + H2O <=> D-Glucose + ROH (R03527, EC 3.2.1.21). Catalysed by beta-glucosidase: Tbis_2406, Tbis_2412; beta-glucosidase: Tbis_0839, Tbis_1894, Tbis_1896, Tbis_2605, Tbis_2763.
* D-Glucuronolactone <=> D-Glucarate. D-Glucuronolactone + NAD+ + 2 H2O <=> D-Glucarate + NADH + H+ (R02957, EC 1.2.1.3). Catalysed by aldehyde dehydrogenase (NAD+): Tbis_0364, Tbis_2533.
* D-Glucarate <=> 5-Dehydro-4-deoxy-D-glucarate. D-Glucarate <=> 5-Dehydro-4-deoxy-D-glucarate + H2O (R02752, EC 4.2.1.40). Catalysed by glucarate dehydratase: Tbis_1083.
* 5-Dehydro-4-deoxy-D-glucarate <=> 2,5-Dioxopentanoate. 5-Dehydro-4-deoxy-D-glucarate <=> 2,5-Dioxopentanoate + H2O + CO2 (R02279, EC 4.2.1.41). Catalysed by 5-dehydro-4-deoxyglucarate dehydratase: Tbis_1084.
* 2,5-Dioxopentanoate <=> 2-Oxoglutarate. 2,5-Dioxopentanoate + NAD+ + H2O <=> 2-Oxoglutarate + NADH + H+ (R11768, EC 1.2.1.-). Catalysed by alpha-ketoglutaric semialdehyde dehydrogenase: Tbis_2176.
* D-Glucarate <=> 2-Dehydro-3-deoxy-D-glucarate. D-Glucarate <=> 2-Dehydro-3-deoxy-D-glucarate + H2O (R08056, EC 4.2.1.40). Catalysed by glucarate dehydratase: Tbis_1083.
* 3-Dehydro-L-gulonate <=> 3-Dehydro-L-gulonate 6-phosphate. 3-Dehydro-L-gulonate + ATP <=> 3-Dehydro-L-gulonate 6-phosphate + ADP (R07127, EC 2.7.1.53). Catalysed by L-xylulokinase: Tbis_1199.
* L-Xylulose <=> L-Xylulose 5-phosphate. ATP + L-Xylulose <=> ADP + L-Xylulose 5-phosphate (R01901, EC 2.7.1.53). Catalysed by L-xylulokinase: Tbis_1199.
* O-Succinyl-L-homoserine <=> 2-Oxobutanoate. O-Succinyl-L-homoserine + H2O <=> 2-Oxobutanoate + Succinate + Ammonia (R00999, EC 2.5.1.48). Catalysed by cystathionine gamma-synthase: Tbis_3117.
* O-Succinyl-L-homoserine <=> L-Homocysteine. O-Succinyl-L-homoserine + Hydrogen sulfide <=> L-Homocysteine + Succinate (R01288, EC 2.5.1.48). Catalysed by cystathionine gamma-synthase: Tbis_3117.
* Indole-3-acetaldehyde <=> Indole-3-acetate. Indole-3-acetaldehyde + NAD+ + H2O <=> Indole-3-acetate + NADH + H+ (R02678, EC 1.2.1.3). Catalysed by aldehyde dehydrogenase (NAD+): Tbis_0364, Tbis_2533.
* (Indol-3-yl)acetamide <=> Indole-3-acetate. (Indol-3-yl)acetamide + H2O <=> Indole-3-acetate + Ammonia (R03096, EC 3.5.1.4). Catalysed by amidase: Tbis_1430, Tbis_2536, Tbis_3208.
* L-Formylkynurenine <=> Formylanthranilate. L-Formylkynurenine + H2O <=> Formylanthranilate + L-Alanine (R03936, EC 3.7.1.3). Catalysed by kynureninase: Tbis_3396.
* Anthranilate <=> L-Kynurenine. L-Kynurenine + H2O <=> Anthranilate + L-Alanine (R00987, EC 3.7.1.3). Catalysed by kynureninase: Tbis_3396.
* 3-Hydroxyanthranilate <=> Cinnavalininate. 2 3-Hydroxyanthranilate + 4 Oxygen <=> Cinnavalininate + 2 Superoxide + 2 Hydrogen peroxide + 2 H+ (R02670, EC 1.11.1.6). Catalysed by catalase: Tbis_0236.
* Nicotinate D-ribonucleotide <=> Nicotinate. Nicotinate D-ribonucleotide + Diphosphate + ADP + Orthophosphate <=> Nicotinate + 5-Phospho-alpha-D-ribose 1-diphosphate + ATP + H2O + H+ (R01724, EC 6.3.4.21). Catalysed by nicotinate phosphoribosyltransferase: Tbis_0933.
* Nicotinate <=> Nicotinamide. Nicotinamide + H2O <=> Nicotinate + Ammonia (R01268, EC 3.5.1.19). Catalysed by nicotinamidase/pyrazinamidase: Tbis_0932.
* Nicotinate D-ribonucleotide <=> Deamino-NAD+. Deamino-NAD+ + H2O <=> AMP + Nicotinate D-ribonucleotide (R03004, EC 3.6.1.22). Catalysed by NAD+ diphosphatase: Tbis_2968.
* Nicotinate D-ribonucleotide <=> Nicotinate D-ribonucleoside. Nicotinate D-ribonucleotide + H2O <=> Nicotinate D-ribonucleoside + Orthophosphate (R03346, EC 3.1.3.5). Catalysed by 5'-nucleotidase: Tbis_0452; 5'-nucleotidase: Tbis_1911.
* Nicotinate D-ribonucleoside <=> Nicotinate. Nicotinate D-ribonucleoside + Orthophosphate <=> Nicotinate + alpha-D-Ribose 1-phosphate + H+ (R02295, EC 2.4.2.1). Catalysed by purine-nucleoside phosphorylase: Tbis_0687.
* NAD+ <=> NADP+. ATP + NAD+ <=> ADP + NADP+ (R00104, EC 2.7.1.23). Catalysed by NAD+ kinase: Tbis_2012.
* NAD+ <=> Nicotinamide. NAD+ + Histone N6-acetyl-L-lysine + H2O <=> Nicotinamide + Histone-L-lysine + O-Acetyl-ADP-ribose + H+ (R10633, EC 2.3.1.286). Catalysed by NAD-dependent protein deacetylase/lipoamidase: Tbis_1781.
* NAD+ <=> Nicotinamide. NAD+ + Protein N6-acetyl-L-lysine + H2O <=> Nicotinamide + Protein lysine + O-Acetyl-ADP-ribose + H+ (R10634, EC 2.3.1.286). Catalysed by NAD-dependent protein deacetylase/lipoamidase: Tbis_1781.
* dGDP <=> dGTP. dGTP + Pyruvate <=> dGDP + Phosphoenolpyruvate (R01858, EC 2.7.1.40). Catalysed by pyruvate kinase: Tbis_1461.
* dGDP <=> dGMP. ATP + dGMP <=> ADP + dGDP (R02090, EC 2.7.4.8). Catalysed by guanylate kinase: Tbis_0088, Tbis_1360.
* dCDP <=> dCMP. ATP + dCMP <=> ADP + dCDP (R01665, EC 2.7.4.25). Catalysed by CMP/dCMP kinase: Tbis_1496.
* Links Enzyme N6-(lipoyl)lysine + 4-Methyl-2-oxopentanoate and [Dihydrolipoyllysine-residue (2-methylpropanoyl)transferase] S-(3-methylbutanoyl)dihydrolipoyllysine. 4-Methyl-2-oxopentanoate + Enzyme N6-(lipoyl)lysine <=> [Dihydrolipoyllysine-residue (2-methylpropanoyl)transferase] S-(3-methylbutanoyl)dihydrolipoyllysine + CO2 (R01702, EC 1.2.4.4). Catalysed by 2-oxoisovalerate dehydrogenase E1 component subunit alpha: Tbis_3332; 2-oxoisovalerate dehydrogenase E1 component subunit beta: Tbis_3331; 2-oxoisovalerate dehydrogenase E1 component: Tbis_2156.
* 1,4-beta-D-Mannan <=> D-Mannose. 1,4-beta-D-Mannan + (n-1) H2O <=> n D-Mannose (R01332, EC 3.2.1.78). Catalysed by mannan endo-1,4-beta-mannosidase: Tbis_0925.
* L-Alanine <=> Pyruvate. L-Alanine + NAD+ + H2O <=> Pyruvate + Ammonia + NADH + H+ (R00396, EC 1.4.1.1). Catalysed by alanine dehydrogenase: Tbis_0822.
* L-Alanine <=> D-Alanine (R00401, EC 5.1.1.1). Catalysed by alanine racemase: Tbis_0609.
* 4-Guanidinobutanamide <=> 4-Guanidinobutanoate. 4-Guanidinobutanamide + H2O <=> 4-Guanidinobutanoate + Ammonia (R03180, EC 3.5.1.4). Catalysed by amidase: Tbis_1430, Tbis_2536, Tbis_3208.
* 4-Guanidinobutanal <=> 4-Guanidinobutanoate. 4-Guanidinobutanal + NAD+ + H2O <=> 4-Guanidinobutanoate + NADH + H+ (R03177, EC 1.2.1.54). Catalysed by 4-guanidinobutyraldehyde dehydrogenase / NAD-dependent aldehyde dehydrogenase: Tbis_1741.
* Indole <=> L-Tryptophan. L-Serine + Indole <=> L-Tryptophan + H2O (R00674, EC 4.2.1.20). Catalysed by tryptophan synthase alpha chain: Tbis_1452; tryptophan synthase beta chain: Tbis_1451; tryptophan synthase beta chain: Tbis_3218.
* Pyridoxal phosphate <=> Pyridoxamine phosphate. Pyridoxamine phosphate + H2O + Oxygen <=> Pyridoxal phosphate + Ammonia + Hydrogen peroxide (R00277, EC 1.4.3.5). Catalysed by pyridoxamine 5'-phosphate oxidase: Tbis_0521.
* Thiamine <=> 5-(2-Hydroxyethyl)-4-methylthiazole + 4-Amino-5-hydroxymethyl-2-methylpyrimidine. Thiamine + H2O <=> 4-Amino-5-hydroxymethyl-2-methylpyrimidine + 5-(2-Hydroxyethyl)-4-methylthiazole + H+ (R02133, EC 3.5.99.2). Catalysed by thiaminase (transcriptional activator TenA): Tbis_0044, Tbis_1301.
* 4-Amino-5-aminomethyl-2-methylpyrimidine <=> 4-Amino-5-hydroxymethyl-2-methylpyrimidine. 4-Amino-5-aminomethyl-2-methylpyrimidine + H2O <=> 4-Amino-5-hydroxymethyl-2-methylpyrimidine + Ammonia (R09993, EC 3.5.99.2). Catalysed by thiaminase (transcriptional activator TenA): Tbis_0044, Tbis_1301.
* 3-Hydroxy-9,10-secoandrosta-1,3,5(10)-triene-9,17-dione <=> 3,4-Dihydroxy-9,10-secoandrosta-1,3,5(10)-triene-9,17-dione. 3-Hydroxy-9,10-secoandrosta-1,3,5(10)-triene-9,17-dione + Reduced FMN + Oxygen <=> 3,4-Dihydroxy-9,10-secoandrosta-1,3,5(10)-triene-9,17-dione + FMN + H2O (R09819, EC 1.14.14.12). Catalysed by 3-hydroxy-9,10-secoandrosta-1,3,5(10)-triene-9,17-dione monooxygenase: Tbis_1633; 3-hydroxy-9,10-secoandrosta-1,3,5(10)-triene-9,17-dione monooxygenase reductase component: Tbis_1628.
* 5-Methylbarbiturate <=> 3-Oxo-3-ureidoisobutyrate. 5-Methylbarbiturate + H2O <=> 3-Oxo-3-ureidoisobutyrate (R10777, EC 3.5.2.1). Catalysed by barbiturase: Tbis_2213.
* Thymine <=> Thymidine. Thymidine + Orthophosphate <=> Thymine + 2-Deoxy-D-ribose 1-phosphate (R01570, EC 2.4.2.4). Catalysed by thymidine phosphorylase: Tbis_0682.
* dTTP <=> dTMP. dTTP + H2O <=> dTMP + Diphosphate (R11323, EC 3.6.1.-). Catalysed by nucleoside triphosphate pyrophosphatase: Tbis_2443.
* Thymidine <=> dTMP. dTMP + H2O <=> Thymidine + Orthophosphate (R01569, EC 3.1.3.5). Catalysed by 5'-nucleotidase: Tbis_0452; 5'-nucleotidase: Tbis_1911.
* 3-Oxopimeloyl-CoA <=> Glutaryl-CoA. 3-Oxopimeloyl-CoA + CoA <=> Glutaryl-CoA + Acetyl-CoA (R05586, EC 2.3.1.16). Catalysed by acetyl-CoA acyltransferase: Tbis_2267.
* Biotin <=> Biotinyl-5'-AMP. ATP + Biotin <=> Diphosphate + Biotinyl-5'-AMP (R01074, EC 6.3.4.15). Catalysed by BirA family transcriptional regulator, biotin operon repressor / biotin---[acetyl-CoA-carboxylase] ligase: Tbis_0702.
* Biotinyl-5'-AMP <=> Holo-[carboxylase]. Biotinyl-5'-AMP + Apo-[carboxylase] <=> AMP + Holo-[carboxylase] (R05145, EC 6.3.4.15). Catalysed by BirA family transcriptional regulator, biotin operon repressor / biotin---[acetyl-CoA-carboxylase] ligase: Tbis_0702.
* Urea <=> HCO3-. Urea + 2 H2O <=> HCO3- + 2 Ammonia (R13420, EC 3.5.1.5). Catalysed by urease subunit alpha: Tbis_1552, Tbis_2610; urease subunit gamma/beta: Tbis_1553, Tbis_2611.
* HCO3- <=> CO2. HCO3- + H+ <=> CO2 + H2O (R10092, EC 4.2.1.1). Catalysed by carbonic anhydrase: Tbis_2390, Tbis_2393.
* ADP-glucose <=> alpha-Maltose 1-phosphate. ADP-glucose + D-Glucose 1-phosphate <=> ADP + alpha-Maltose 1-phosphate (R11530, EC 2.4.1.342). Catalysed by alpha-maltose-1-phosphate synthase: Tbis_2112.
* alpha-Maltose 1-phosphate <=> Amylose. alpha-Maltose 1-phosphate + Amylose(n) <=> Orthophosphate + Amylose(n+2) (R09994, EC 2.4.99.16). Catalysed by starch synthase (maltosyl-transferring): Tbis_2858.
* Starch <=> Dextrin. Starch <=> Dextrin + Maltose (R02112, EC 3.2.1.1). Catalysed by maltose alpha-D-glucosyltransferase / alpha-amylase: Tbis_0874, Tbis_2859.
* Maltodextrin <=> Maltose. Maltodextrin + H2O <=> Maltose (R11262, EC 3.2.1.1). Catalysed by maltose alpha-D-glucosyltransferase / alpha-amylase: Tbis_0874, Tbis_2859.
* Maltose <=> D-Glucose. Maltose + H2O <=> 2 D-Glucose (R00028, EC 3.2.1.20). Catalysed by alpha-glucosidase: Tbis_1883.
* Maltose <=> alpha,alpha-Trehalose (R01557, EC 5.4.99.16). Catalysed by maltose alpha-D-glucosyltransferase / alpha-amylase: Tbis_0874, Tbis_2859.
* Maltose <=> alpha-Maltose 1-phosphate. ATP + Maltose <=> ADP + alpha-Maltose 1-phosphate (R09945, EC 2.7.1.175). Catalysed by maltokinase: Tbis_2860.
* Tetrahydrobiopterin <=> 4a-Hydroxytetrahydrobiopterin. L-Phenylalanine + Tetrahydrobiopterin + Oxygen <=> L-Tyrosine + 4a-Hydroxytetrahydrobiopterin (R07211, EC 1.14.16.1). Catalysed by phenylalanine-4-hydroxylase: Tbis_1027.
* 4a-Hydroxytetrahydrobiopterin <=> Dihydrobiopterin. 4a-Hydroxytetrahydrobiopterin <=> Dihydrobiopterin + H2O (R04734, EC 4.2.1.96). Catalysed by 4a-hydroxytetrahydrobiopterin dehydratase: Tbis_2684.
* Naringenin <=> Naringenin 7-O-beta-D-glucoside. Naringenin 7-O-beta-D-glucoside + H2O <=> Naringenin + beta-D-Glucose (R13081, EC 3.2.1.21). Catalysed by beta-glucosidase: Tbis_2406, Tbis_2412; beta-glucosidase: Tbis_0839, Tbis_1894, Tbis_1896, Tbis_2605, Tbis_2763.
* L-2,4-Diaminobutanoate <=> 1,3-Diaminopropane. L-2,4-Diaminobutanoate <=> 1,3-Diaminopropane + CO2 (R07650, EC 4.1.1.86). Catalysed by L-2,4-diaminobutyrate decarboxylase: Tbis_3459.
* (S)-4-Hydroxymandelonitrile <=> Dhurrin. Dhurrin + H2O <=> (S)-4-Hydroxymandelonitrile + beta-D-Glucose (R10035, EC 3.2.1.21). Catalysed by beta-glucosidase: Tbis_2406, Tbis_2412; beta-glucosidase: Tbis_0839, Tbis_1894, Tbis_1896, Tbis_2605, Tbis_2763.
* Sphinganine 1-phosphate <=> Ethanolamine phosphate. Sphinganine 1-phosphate <=> Ethanolamine phosphate + Hexadecanal (R02464, EC 4.1.2.27). Catalysed by sphinganine-1-phosphate aldolase: Tbis_1873.
* Reduced FMN <=> FMN. Reduced FMN + NADP+ <=> FMN + NADPH + H+ (R05706, EC 1.5.1.38). Catalysed by FMN reductase: Tbis_1606.
* S-(Hydroxymethyl)glutathione <=> S-Formylglutathione. S-(Hydroxymethyl)glutathione + NAD+ <=> S-Formylglutathione + NADH + H+ (R06983, EC 1.1.1.284). Catalysed by S-(hydroxymethyl)glutathione dehydrogenase / alcohol dehydrogenase: Tbis_2878.
* D-Galacturonate <=> D-Galactaro-1,5-lactone. D-Galacturonate + NAD+ <=> D-Galactaro-1,5-lactone + NADH + H+ (R10841, EC 1.1.1.203). Catalysed by uronate dehydrogenase: Tbis_1085.
* Molybdoenzyme molybdenum cofactor <=> Guanylyl molybdenum cofactor. Molybdoenzyme molybdenum cofactor + GTP <=> Guanylyl molybdenum cofactor + Diphosphate (R11581, EC 2.7.7.77). Catalysed by molybdenum cofactor guanylyltransferase: Tbis_1946.
* 5-Oxoproline <=> L-Glutamate. ATP + 5-Oxoproline + 2 H2O <=> ADP + Orthophosphate + L-Glutamate (R00251, EC 3.5.2.9). Catalysed by 5-oxoprolinase (ATP-hydrolysing) subunit A: Tbis_2401.
* Propanoate <=> Propanoyl-CoA. ATP + Propanoate + CoA <=> ADP + Orthophosphate + Propanoyl-CoA (R00920, EC 6.2.1.13). Catalysed by acetate---CoA ligase (ADP-forming): Tbis_1585.
* Propanoate <=> Propanoyl-CoA. ATP + Propanoate + CoA <=> AMP + Diphosphate + Propanoyl-CoA (R00925, EC 6.2.1.1, 6.2.1.17). Catalysed by acetyl-CoA synthetase: Tbis_0211, Tbis_1619; propionyl-CoA synthetase: Tbis_1575.
* Propanoate <=> Propanoyl phosphate. ATP + Propanoate <=> ADP + Propanoyl phosphate (R01353, EC 2.7.2.1). Catalysed by acetate kinase: Tbis_1221.
* D-Tagatose 6-phosphate <=> D-Tagatose 1,6-bisphosphate. D-Tagatose 6-phosphate + ATP <=> D-Tagatose 1,6-bisphosphate + ADP (R03236, EC 2.7.1.11). Catalysed by ATP-dependent phosphofructokinase / diphosphate-dependent phosphofructokinase: Tbis_1326.
* myo-Inositol 4-phosphate <=> myo-Inositol. myo-Inositol 4-phosphate + H2O <=> myo-Inositol + Orthophosphate (R01186, EC 3.1.3.25). Catalysed by myo-inositol-1(or 4)-monophosphatase: Tbis_1482, Tbis_2300.
* 4-Aminobutyraldehyde <=> 4-Aminobutanoate. 4-Aminobutyraldehyde + NADP+ + H2O <=> 4-Aminobutanoate + NADPH + H+ (R01986, EC 1.2.1.3). Catalysed by aldehyde dehydrogenase (NAD+): Tbis_0364, Tbis_2533.
* 4-Aminobutyraldehyde <=> 4-Aminobutanoate. 4-Aminobutyraldehyde + NAD+ + H2O <=> 4-Aminobutanoate + NADH + H+ (R02549, EC 1.2.1.3, 1.2.1.-). Catalysed by aldehyde dehydrogenase (NAD+): Tbis_0364, Tbis_2533; 4-guanidinobutyraldehyde dehydrogenase / NAD-dependent aldehyde dehydrogenase: Tbis_1741.

Name of this pathway: Metabolic pathways - Thermobispora bispora
KEGG pathway tbi01100
